Pentose phosphate pathway in Prevotella ruminicola (strain ATCC 19189 / JCM 8958 / 23)
Subsystem of Path2Models BMID000000141980, a genome-scale metabolic model of Prevotella ruminicola (strain ATCC 19189 / JCM 8958 / 23). It holds 19 reactions and 25 genes.
The model assigns no subsystems; reactions are grouped by the KEGG pathway of their KEGG reaction, so a group may be only a fragment of its pathway. Arrows are two-way because the pipeline did not curate directions.

- D-fructofuranose 1,6-bisphosphate(4-) <-> D-glyceraldehyde 3-phosphate + glycerone phosphate in the intracellular. D-fructose-1,6-bisphosphate D-glyceraldehyde-3-phosphate-lyase (glycerone-phosphate-forming) (EC 4.1.2.13), encoded by PRU_RS10645 or MetaCyc_GHX6_1992_MONOMER.
- pyruvate + D-glyceraldehyde 3-phosphate <-> 2-dehydro-3-deoxy-6-phosphonato-D-gluconate(3-) in the intracellular. 2-dehydro-3-deoxy-D-gluconate-6-phosphate D-glyceraldehyde-3-phosphate-lyase (EC 4.1.2.-, 4.1.2.14), encoded by PRU_RS04445 or MetaCyc_GHX6_847_MONOMER.
- H(+) + 2-dehydro-3-deoxy-6-phosphonato-D-gluconate(3-) + ADP <-> ATP + 2-dehydro-3-deoxy-D-gluconate in the intracellular. ATP:2-dehydro-3-deoxy-D-gluconate 6-phosphotransferase (EC 2.7.1.45), encoded by PRU_RS04450 or MetaCyc_GHX6_848_MONOMER.
- D-glyceraldehyde 3-phosphate + acetaldehyde <-> 2-deoxy-D-ribofuranose 5-phosphate(2-) in the intracellular. 2-deoxy-D-ribose-5-phosphate acetaldehyde-lyase (D-glyceraldehyde-3-phosphate-forming) (EC 4.1.2.4), encoded by deoC or MetaCyc_GHX6_2409_MONOMER.
- 2-deoxy-alpha-D-ribose 1-phosphate(2-) <-> 2-deoxy-D-ribofuranose 5-phosphate(2-) in the intracellular. 2-deoxy-D-ribose 1-phosphate 1,5-phosphomutase (EC 5.4.2.7), encoded by MetaCyc_GHX6_1034_MONOMER.
- sedoheptulose 7-phosphate(2-) + D-glyceraldehyde 3-phosphate <-> D-xylulose 5-phosphate(2-) + D-ribose 5-phosphate in the intracellular. Sedoheptulose-7-phosphate:D-glyceraldehyde-3-phosphate glycolaldehyde transferase (EC 2.2.1.1), encoded by PRU_RS01980 or MetaCyc_GHX6_378_MONOMER.
- H(+) + AMP + 5-phosphoribosyl diphosphate <-> ATP + D-ribose 5-phosphate in the intracellular. ATP:D-ribose-5-phosphate diphosphotransferase (EC 2.7.6.1), encoded by PRU_RS03430 or MetaCyc_GHX6_650_MONOMER.
- D-ribulose 5-phosphate(2-) <-> D-ribose 5-phosphate in the intracellular. D-ribose-5-phosphate aldose-ketose-isomerase (EC 5.3.1.20, 5.3.1.6), encoded by rpiB or MetaCyc_GHX6_377_MONOMER.
- D-xylulose 5-phosphate(2-) <-> D-ribulose 5-phosphate(2-) in the intracellular. D-Ribulose-5-phosphate 3-epimerase (EC 5.1.3.1), encoded by rpe or MetaCyc_GHX6_227_MONOMER.
- D-xylulose 5-phosphate(2-) + D-erythrose 4-phosphate(2-) <-> D-glyceraldehyde 3-phosphate + beta-D-fructofuranose 6-phosphate(2-) in the intracellular. D-Fructose 6-phosphate:D-glyceraldehyde-3-phosphate glycolaldehyde transferase (EC 2.2.1.1), encoded by PRU_RS01980 or MetaCyc_GHX6_378_MONOMER.
- D-erythrose 4-phosphate(2-) + beta-D-fructofuranose 6-phosphate(2-) <-> sedoheptulose 7-phosphate(2-) + D-glyceraldehyde 3-phosphate in the intracellular. sedoheptulose-7-phosphate:D-glyceraldehyde-3-phosphate glyceronetransferase (EC 2.2.1.2), no gene assigned.
- H(+) + D-fructofuranose 1,6-bisphosphate(4-) + ADP <-> ATP + beta-D-fructofuranose 6-phosphate(2-) in the intracellular. ATP:D-fructose-6-phosphate 1-phosphotransferase (EC 2.7.1.11), encoded by pfkA or PRU_RS02410 or MetaCyc_GHX6_1155_MONOMER.
- H2O + D-fructofuranose 1,6-bisphosphate(4-) <-> beta-D-fructofuranose 6-phosphate(2-) + phosphate in the intracellular. D-Fructose-1,6-bisphosphate 1-phosphohydrolase (EC 3.1.3.11), encoded by PRU_RS02410 or pfkA or MetaCyc_GHX6_461_MONOMER.
- beta-D-fructofuranose 6-phosphate(2-) <-> alpha-D-glucose 6-phosphate(2-) in the intracellular. alpha-D-Glucose 6-phosphate ketol-isomerase (EC 5.3.1.9), encoded by PRU_RS09245 or MetaCyc_GHX6_1725_MONOMER.
- alpha-D-glucose 6-phosphate(2-) <-> beta-D-glucose 6-phosphate(2-) in the intracellular. alpha-D-Glucose 6-phosphate ketol-isomerase (EC 5.1.3.15, 5.3.1.9), encoded by PRU_RS09245.
- H(+) + AMP + D-fructofuranose 1,6-bisphosphate(4-) <-> ADP + beta-D-fructofuranose 6-phosphate(2-) in the intracellular. ADP:D-fructose-6-phosphate 1-phosphotransferase (EC 2.7.1.146), encoded by PRU_RS02410 or pfkA.
- H(+) + 6-phosphonatooxy-D-gluconate + ADP <-> ATP + D-gluconate in the intracellular. ATP:D-Gluconate 6-phosphotransferase (EC 2.7.1.12), encoded by MetaCyc_GHX6_1331_MONOMER.
- H2O + D-glucono-1,5-lactone <-> H(+) + D-gluconate in the intracellular. D-Glucono-1,5-lactone lactonohydrolase (EC 3.1.1.17), no gene assigned.
- H(+) + 2-phospho-D-glycerate + ADP <-> D-glycerate + ATP in the intracellular. ATP:(R)-glycerate 2-phosphotransferase (EC 2.7.1.165, 2.7.1.31), encoded by MetaCyc_GHX6_1640_MONOMER.

Genes: PRU_RS10645, MetaCyc_GHX6_1992_MONOMER, pfkA, PRU_RS02410, MetaCyc_GHX6_1155_MONOMER, MetaCyc_GHX6_461_MONOMER, PRU_RS09245, MetaCyc_GHX6_1725_MONOMER, PRU_RS04445, MetaCyc_GHX6_847_MONOMER, deoC, MetaCyc_GHX6_2409_MONOMER, PRU_RS03430, MetaCyc_GHX6_650_MONOMER, PRU_RS01980, MetaCyc_GHX6_378_MONOMER, rpiB, MetaCyc_GHX6_377_MONOMER, rpe, MetaCyc_GHX6_227_MONOMER, PRU_RS04450, MetaCyc_GHX6_848_MONOMER, MetaCyc_GHX6_1331_MONOMER, MetaCyc_GHX6_1034_MONOMER, MetaCyc_GHX6_1640_MONOMER